Pyrimidine catabolism in Escherichia coli C 34666
Subsystem of AGORA2 Escherichia coli C 34666, a genome-scale metabolic model of Escherichia coli C 34666, version 2.01. It holds 16 reactions and 18 genes.

- 2-Deoxy-5-hydroxymethylcytidine-5-diphosphate + ATP <-> 2-Deoxy-5-hydroxymethylcytidine-5-triphosphate + ADP in the cytosol. ATP:2-deoxy-5-hydroxymethylcytidine-5-diphosphate phosphotransferase, encoded by WP_000963837.1.
- cytosine + H2O + H+ -> Ammonium + uracil in the cytosol. Cytosine Deaminase (EC 3.5.4.1), encoded by ECC34666_RS21415 or WP_001398693.1.
- phosphate + Uridine <-> alpha-D-Ribose 1-phosphate + uracil in the cytosol. Pyrimidine-Nucleoside Phosphorylase (Uracil) (EC 2.4.2.2, 2.4.2.3), encoded by WP_000045180.1 or ECC34666_RS03150.
- dCTP + 2 H2O -> dUMP + Ammonium + Diphosphate in the cytosol. dCTP aminohydrolase (dUMP-forming), encoded by ECC34666_RS11680 or WP_000553564.1.
- dUMP + H2O -> Deoxyuridine + phosphate in the cytosol. 5-Nucleotidase (dUMP) (EC 3.1.3.5, 3.1.3.89), encoded by ECC34666_RS20720 or ECC34666_RS08755.
- 5,6-dihydrouracil + H2O -> N-carbamoyl-beta-alaninate + H+ in the cytosol. Dihydropyrimidinase (5, 6-Dihydrouracil) (EC 3.5.2.2), encoded by ECC34666_RS01525.
- 5,6-dihydrothymine + H2O -> 3-Ureidoisobutyrate + H+ in the cytosol. Dihydropyrimidinase (Dihydrothymine) (EC 3.5.2.2), encoded by ECC34666_RS01525.
- dUTP + H2O -> dUMP + H+ + Diphosphate in the cytosol. DUTP Diphosphatase (EC 3.6.1.-, 3.6.1.23, 3.6.1.9), encoded by (WP_000976070.1 or ECC34666_RS04105) or (ECC34666_RS07135 or WP_003953899.1 or WP_001305111.1).
- 5-Methylcytosine + H2O + H+ -> Ammonium + Thymine in the cytosol. 5-Methylcytosine aminohydrolase (EC 3.5.4.1), encoded by ECC34666_RS21415 or WP_001398693.1.
- phosphate + Thymidine <-> 2-Deoxy-D-ribose 1-phosphate + Thymine in the cytosol. Thymidine Phosphorylase (EC 2.4.2.2, 2.4.2.4), encoded by ECC34666_RS22895 or WP_000477811.1.
- H2O + UMP -> phosphate + Uridine in the cytosol. 5-Nucleotidase (UMP) (EC 3.1.3.5), encoded by ECC34666_RS20720.
- dCMP + H2O -> Deoxycytidine + phosphate in the cytosol. 5-Nucleotidase (dCMP) (EC 3.1.3.5, 3.1.3.89), encoded by ECC34666_RS20720.
- Deoxycytidine + H2O + H+ -> Deoxyuridine + Ammonium in the cytosol. Deoxycytidine Deaminase (EC 3.5.4.5), encoded by (ECC34666_RS11680 or WP_000553564.1) or ECC34666_RS20510.
- CMP + H2O -> Cytidine + phosphate in the cytosol. 5-Nucleotidase (CMP) (EC 3.1.3.5, 3.1.3.91), encoded by ECC34666_RS20720.
- Cytidine + H2O + H+ -> Ammonium + Uridine in the cytosol. Cytidine Deaminase (EC 3.5.4.5), encoded by (ECC34666_RS11680 or WP_000553564.1) or ECC34666_RS20510.
- dTMP + H2O -> phosphate + Thymidine in the cytosol. 5-Nucleotidase (dTMP) (EC 3.1.3.35, 3.1.3.5, 3.1.3.89), encoded by ECC34666_RS20720.